One subsystem of Path2Models BMID000000141206, a genome-scale metabolic model of Bacillus subtilis subsp. spizizenii (strain ATCC 23059 / NRRL B-14472 / W23): 1 reaction and 1 gene.
The model assigns no subsystems; reactions are grouped by the KEGG pathway of their KEGG reaction, so a group may be only a fragment of its pathway. Arrows are two-way because the pipeline did not curate directions.

1. R05506, EC 2.3.1.-, 2.3.1.16
   CoA + 3-oxo-3-phenylpropionyl-CoA <=> acetyl-CoA(4-) + benzoyl-CoA  (intracellular)
   Genes: BSUW23_16055

Subsystem: Ethylbenzene degradation